# Biosynthesis of secondary metabolites - Serratia entomophila (part 2 of 3)
KEGG pathway senp01110
Organism: Serratia entomophila (Prokaryotes > Bacteria > Enterobacteria > Serratia)
Projected from a reference pathway through KEGG orthologs, so not all of it need apply to this organism.
Only part of this genome's gene assignments is listed here.

Menaquinone biosynthesis, chorismate (+ polyprenyl-PP) => menaquinol (module M00116, partly present)
Step 8: 1,4-Dihydroxy-2-naphthoate + all-trans-Polyprenyl diphosphate <=> Demethylmenaquinol. all-trans-Polyprenyl diphosphate + 1,4-Dihydroxy-2-naphthoate <=> Demethylmenaquinol + Diphosphate + CO2 (R10757, EC 2.5.1.74). Catalysed by 1,4-dihydroxy-2-naphthoate polyprenyltransferase: KHA73_23730.
Step 9: Demethylmenaquinol <=> Menaquinol. Demethylmenaquinol + S-Adenosyl-L-methionine <=> Menaquinol + S-Adenosyl-L-homocysteine (R09736, EC 2.1.1.163). Catalysed by demethylmenaquinone methyltransferase / 2-methoxy-6-polyprenyl-1,4-benzoquinol methylase: ubiE.

C5 isoprenoid biosynthesis, non-mevalonate pathway (module M00096, partly present)
Step 1: D-Glyceraldehyde 3-phosphate + Pyruvate <=> 1-Deoxy-D-xylulose 5-phosphate. Pyruvate + D-Glyceraldehyde 3-phosphate <=> 1-Deoxy-D-xylulose 5-phosphate + CO2 (R05636, EC 2.2.1.7). Catalysed by 1-deoxy-D-xylulose-5-phosphate synthase: dxs (KHA73_05140).
Step 2: 1-Deoxy-D-xylulose 5-phosphate <=> 2-C-Methyl-D-erythritol 4-phosphate. 2-C-Methyl-D-erythritol 4-phosphate + NADP+ <=> 1-Deoxy-D-xylulose 5-phosphate + NADPH + H+ (R05688, EC 1.1.1.267). Catalysed by 1-deoxy-D-xylulose-5-phosphate reductoisomerase: ispC (KHA73_18995).
Step 3: 2-C-Methyl-D-erythritol 4-phosphate <=> 4-(Cytidine 5'-diphospho)-2-C-methyl-D-erythritol. 2-C-Methyl-D-erythritol 4-phosphate + CTP <=> 4-(Cytidine 5'-diphospho)-2-C-methyl-D-erythritol + Diphosphate (R05633, EC 2.7.7.60). Catalysed by 2-C-methyl-D-erythritol 4-phosphate cytidylyltransferase: ispD (KHA73_03670).
Step 4: 4-(Cytidine 5'-diphospho)-2-C-methyl-D-erythritol <=> 2-Phospho-4-(cytidine 5'-diphospho)-2-C-methyl-D-erythritol. 4-(Cytidine 5'-diphospho)-2-C-methyl-D-erythritol + ATP <=> 2-Phospho-4-(cytidine 5'-diphospho)-2-C-methyl-D-erythritol + ADP (R05634, EC 2.7.1.148). Catalysed by 4-diphosphocytidyl-2-C-methyl-D-erythritol kinase: ispE (KHA73_10125).
Step 5: 2-Phospho-4-(cytidine 5'-diphospho)-2-C-methyl-D-erythritol <=> 2-C-Methyl-D-erythritol 2,4-cyclodiphosphate. 2-Phospho-4-(cytidine 5'-diphospho)-2-C-methyl-D-erythritol <=> 2-C-Methyl-D-erythritol 2,4-cyclodiphosphate + CMP (R05637, EC 4.6.1.12). Catalysed by 2-C-methyl-D-erythritol 2,4-cyclodiphosphate synthase: ispF (KHA73_03675).
Step 6: 2-C-Methyl-D-erythritol 2,4-cyclodiphosphate <=> 1-Hydroxy-2-methyl-2-butenyl 4-diphosphate. 2-C-Methyl-D-erythritol 2,4-cyclodiphosphate + 2 Reduced ferredoxin <=> 1-Hydroxy-2-methyl-2-butenyl 4-diphosphate + H2O + 2 Oxidized ferredoxin (R08689, EC 1.17.7.1). Catalysed by (E)-4-hydroxy-3-methylbut-2-enyl-diphosphate synthase: ispG (KHA73_18135). Alternatively: 1-Hydroxy-2-methyl-2-butenyl 4-diphosphate + H2O + Oxidized flavodoxin <=> 2-C-Methyl-D-erythritol 2,4-cyclodiphosphate + Reduced flavodoxin (R10859, EC 1.17.7.3). Catalysed by (E)-4-hydroxy-3-methylbut-2-enyl-diphosphate synthase: ispG.
Step 7: 1-Hydroxy-2-methyl-2-butenyl 4-diphosphate <=> Isopentenyl diphosphate. 1-Hydroxy-2-methyl-2-butenyl 4-diphosphate + 2 Reduced ferredoxin + 2 H+ <=> Isopentenyl diphosphate + 2 Oxidized ferredoxin + H2O (R05884, EC 1.17.7.4). Catalysed by 4-hydroxy-3-methylbut-2-en-1-yl diphosphate reductase: ispH (KHA73_03070).
Step 8: Isopentenyl diphosphate <=> Dimethylallyl diphosphate. Reaction R01123.

Lysine biosynthesis, DAP aminotransferase pathway, aspartate => lysine (module M00527, partly present)
Step 1: L-Aspartate <=> 4-Phospho-L-aspartate. Reaction R00480 (lysC, thrA, KHA73_23775), as in step 1 of module M00018.
Step 2: 4-Phospho-L-aspartate <=> L-Aspartate 4-semialdehyde. Reaction R02291 (asd), as in step 2 of module M00018.
Step 3: L-Aspartate 4-semialdehyde <=> (2S,4S)-4-Hydroxy-2,3,4,5-tetrahydrodipicolinate. L-Aspartate 4-semialdehyde + Pyruvate <=> (2S,4S)-4-Hydroxy-2,3,4,5-tetrahydrodipicolinate + H2O (R10147, EC 4.3.3.7). Catalysed by 4-hydroxy-tetrahydrodipicolinate synthase: dapA (KHA73_11310), dapA (KHA73_17695).
Step 4: (2S,4S)-4-Hydroxy-2,3,4,5-tetrahydrodipicolinate <=> 2,3,4,5-Tetrahydrodipicolinate. 2,3,4,5-Tetrahydrodipicolinate + NAD+ + H2O <=> (2S,4S)-4-Hydroxy-2,3,4,5-tetrahydrodipicolinate + NADH + H+ (R04198, EC 1.17.1.8). Catalysed by 4-hydroxy-tetrahydrodipicolinate reductase: dapB (KHA73_03095). Alternatively: 2,3,4,5-Tetrahydrodipicolinate + NADP+ + H2O <=> (2S,4S)-4-Hydroxy-2,3,4,5-tetrahydrodipicolinate + NADPH + H+ (R04199, EC 1.17.1.8). Catalysed by 4-hydroxy-tetrahydrodipicolinate reductase: dapB.
Step 5: 2,3,4,5-Tetrahydrodipicolinate <=> LL-2,6-Diaminoheptanedioate. Reaction R07613.
Step 6: LL-2,6-Diaminoheptanedioate <=> meso-2,6-Diaminoheptanedioate (R02735, EC 5.1.1.7). Catalysed by diaminopimelate epimerase: dapF (KHA73_22410).
Step 7: meso-2,6-Diaminoheptanedioate <=> L-Lysine. meso-2,6-Diaminoheptanedioate <=> L-Lysine + CO2 (R00451, EC 4.1.1.20). Catalysed by diaminopimelate decarboxylase: lysA (KHA73_19265).

Ornithine-ammonia cycle (module M00978, partly present)
Step 1: Ammonia <=> L-Glutamine. ATP + L-Glutamate + Ammonia <=> ADP + Orthophosphate + L-Glutamine (R00253, EC 6.3.1.2). Catalysed by glutamine synthetase: glnA (KHA73_23365).
Step 2: L-Glutamine <=> Carbamoyl phosphate. 2 ATP + L-Glutamine + HCO3- + H2O <=> 2 ADP + Orthophosphate + L-Glutamate + Carbamoyl phosphate (R00575, EC 6.3.5.5). Catalysed by carbamoyl-phosphate synthase large subunit: carB (KHA73_03105); carbamoyl-phosphate synthase small subunit: carA (KHA73_03100).
Step 3: Carbamoyl phosphate <=> L-Citrulline. Carbamoyl phosphate + L-Ornithine <=> Orthophosphate + L-Citrulline (R01398, EC 2.1.3.3). Catalysed by ornithine carbamoyltransferase: argF (KHA73_02160).
Step 4: L-Citrulline <=> N-(L-Arginino)succinate. ATP + L-Citrulline + L-Aspartate <=> AMP + Diphosphate + N-(L-Arginino)succinate (R01954, EC 6.3.4.5). Catalysed by argininosuccinate synthase: KHA73_23805.
Step 5: N-(L-Arginino)succinate <=> L-Arginine. N-(L-Arginino)succinate <=> Fumarate + L-Arginine (R01086, EC 4.3.2.1). Catalysed by argininosuccinate lyase: argH (KHA73_23810).
Step 6: L-Arginine <=> CO2 + Ammonia. Reaction R13308.

Trehalose biosynthesis, D-glucose-1P => trehalose (module M00565, partly present)
Step 1: D-Glucose 1-phosphate <=> ADP-glucose. ATP + D-Glucose 1-phosphate <=> Diphosphate + ADP-glucose (R00948, EC 2.7.7.27). Catalysed by glucose-1-phosphate adenylyltransferase: glgC (KHA73_00530).
Step 2: ADP-glucose <=> Amylose. ADP-glucose + Amylose <=> ADP + Amylose (R02421, EC 2.4.1.21). Catalysed by starch synthase: glgA (KHA73_00535).
Step 3: Amylose <=> Starch (R02110, EC 2.4.1.18). Catalysed by 1,4-alpha-glucan branching enzyme: glgB (KHA73_00520).
Step 4: Starch <=> Maltodextrin. Reaction R11261.
Step 5: Maltodextrin <=> 1-alpha-D-[(1->4)-alpha-D-Glucosyl](n-1)-alpha-D-glucopyranoside. Reaction R01824.
Step 6: 1-alpha-D-[(1->4)-alpha-D-Glucosyl](n-1)-alpha-D-glucopyranoside <=> alpha,alpha-Trehalose. Reaction R11256.

C10-C20 isoprenoid biosynthesis, bacteria (module M00364, partly present)
Step 1: Dimethylallyl diphosphate + Isopentenyl diphosphate <=> Geranyl diphosphate. Dimethylallyl diphosphate + Isopentenyl diphosphate <=> Diphosphate + Geranyl diphosphate (R01658, EC 2.5.1.1). Catalysed by farnesyl diphosphate synthase: ispA (KHA73_05145).
Step 2: Geranyl diphosphate + Isopentenyl diphosphate <=> trans,trans-Farnesyl diphosphate. Geranyl diphosphate + Isopentenyl diphosphate <=> Diphosphate + trans,trans-Farnesyl diphosphate (R02003, EC 2.5.1.10). Catalysed by farnesyl diphosphate synthase: ispA.
Step 3: trans,trans-Farnesyl diphosphate + Isopentenyl diphosphate <=> Geranylgeranyl diphosphate. Reaction R02061.

Further reactions
3-Oxo-OPC8-CoA <=> OPC6-CoA. OPC6-CoA + Acetyl-CoA <=> CoA + 3-Oxo-OPC8-CoA (R07891, EC 2.3.1.16). Catalysed by acetyl-CoA acyltransferase: fadI (KHA73_17020), fadA (KHA73_22055).
3-Oxo-OPC6-CoA <=> OPC4-CoA. OPC4-CoA + Acetyl-CoA <=> CoA + 3-Oxo-OPC6-CoA (R07895, EC 2.3.1.16). Catalysed by acetyl-CoA acyltransferase: fadI, fadA.
3-Oxo-OPC4-CoA <=> (+)-7-Isojasmonic acid CoA. (+)-7-Isojasmonic acid CoA + Acetyl-CoA <=> CoA + 3-Oxo-OPC4-CoA (R07899, EC 2.3.1.16). Catalysed by acetyl-CoA acyltransferase: fadI, fadA.
Acetyl-CoA <=> Acetoacetyl-CoA. 2 Acetyl-CoA <=> CoA + Acetoacetyl-CoA (R00238, EC 2.3.1.16, 2.3.1.9). Catalysed by acetyl-CoA C-acetyltransferase: KHA73_02390; acetyl-CoA acyltransferase: fadI, fadA.
trans-Anhydromevalonate 5-phosphate <=> Isopentenyl phosphate. trans-Anhydromevalonate 5-phosphate <=> Isopentenyl phosphate + CO2 (R12895, EC 4.1.1.126). Catalysed by flavin prenyltransferase: KHA73_16795.
Hydrogen peroxide <=> Oxygen. 2 Hydrogen peroxide <=> Oxygen + 2 H2O (R00009, EC 1.11.1.6). Catalysed by catalase: katA (KHA73_16520).
Glycine <=> L-Serine. 5,10-Methylenetetrahydrofolate + Glycine + H2O <=> Tetrahydrofolate + L-Serine (R00945, EC 2.1.2.1). Catalysed by glycine hydroxymethyltransferase: KHA73_18240.
Hydroxypyruvate <=> D-Glycerate. D-Glycerate + NAD+ <=> Hydroxypyruvate + NADH + H+ (R01388, EC 1.1.1.81). Catalysed by glyoxylate/hydroxypyruvate/2-ketogluconate reductase: ghrB (KHA73_22965); glyoxylate/hydroxypyruvate reductase: ghrA (KHA73_09725).
Hydroxypyruvate <=> D-Glycerate. D-Glycerate + NADP+ <=> Hydroxypyruvate + NADPH + H+ (R01392, EC 1.1.1.79, 1.1.1.81). Catalysed by glyoxylate/hydroxypyruvate/2-ketogluconate reductase: ghrB; glyoxylate/hydroxypyruvate reductase: ghrA.
Glycine <=> Ammonia. Glycine + Tetrahydrofolate + NAD+ <=> 5,10-Methylenetetrahydrofolate + Ammonia + CO2 + NADH + H+ (R01221, EC 1.4.1.27). Catalysed by glycine cleavage system P protein (glycine dehydrogenase): gcvP (KHA73_19705); dihydrolipoyl dehydrogenase: lpdA (KHA73_20130), KHA73_23815; glycine cleavage system T protein (aminomethyltransferase): gcvT (KHA73_19715); glycine cleavage system H protein: gcvH (KHA73_19710).
3,4-Dihydroxy-L-phenylalanine <=> 4,5-seco-Dopa. 3,4-Dihydroxy-L-phenylalanine + Oxygen <=> 4,5-seco-Dopa (R08836, EC 1.13.11.-). Catalysed by 4,5-DOPA dioxygenase extradiol: ygiD (KHA73_20680).
D-Fructose 6-phosphate <=> D-Mannose 6-phosphate. D-Mannose 6-phosphate <=> D-Fructose 6-phosphate (R00772, EC 5.3.1.8). Catalysed by mannose-6-phosphate isomerase: manA (KHA73_11510).
D-Mannose 6-phosphate <=> D-Mannose 1-phosphate (R01818, EC 5.4.2.8). Catalysed by phosphomannomutase: KHA73_08240.
Glycine <=> 5-Aminolevulinate. Succinyl-CoA + Glycine <=> 5-Aminolevulinate + CoA + CO2 (R00830, EC 2.3.1.37). Catalysed by 5-aminolevulinate synthase: hemA (KHA73_09155).
Indoleglycerol phosphate <=> Indole. Indoleglycerol phosphate <=> Indole + D-Glyceraldehyde 3-phosphate (R02340, EC 4.2.1.20). Catalysed by tryptophan synthase alpha chain: trpA; tryptophan synthase beta chain: trpB.
L-Methionine <=> S-Adenosyl-L-methionine. Orthophosphate + Diphosphate + S-Adenosyl-L-methionine <=> ATP + L-Methionine + H2O (R00177, EC 2.5.1.6). Catalysed by S-adenosylmethionine synthetase: metK (KHA73_19980).
L-4-Hydroxyphenylglycine + L-Arginine + L-Serine <=> Nocardicin G. 5 ATP + 3 L-4-Hydroxyphenylglycine + L-Arginine + L-Serine + H2O <=> 5 AMP + 5 Diphosphate + Nocardicin G + L-4-Hydroxyphenylglycyl-L-arginine (R10880). Catalysed by MbtH protein: KHA73_01285.
Prephenate <=> L-Arogenate. Oxaloacetate + L-Arogenate <=> L-Aspartate + Prephenate (R01731, EC 2.6.1.57). Catalysed by aromatic-amino-acid transaminase: KHA73_21510.
L-Arogenate <=> L-Phenylalanine. L-Arogenate <=> L-Phenylalanine + H2O + CO2 (R00691, EC 4.2.1.51). Catalysed by chorismate mutase / prephenate dehydratase: pheA.
L-Lysine <=> Cadaverine. L-Lysine <=> Cadaverine + CO2 (R00462, EC 4.1.1.18). Catalysed by lysine decarboxylase: KHA73_18925.
L-Glutamate + L-Cysteine => gamma-L-Glutamyl-L-cysteine. ATP + L-Glutamate + L-Cysteine <=> ADP + Orthophosphate + gamma-L-Glutamyl-L-cysteine (R00894, EC 6.3.2.2). Catalysed by glutamate---cysteine ligase: gshA (KHA73_03825).
trans,trans-Farnesyl diphosphate <=> di-trans,poly-cis-Undecaprenyl diphosphate. trans,trans-Farnesyl diphosphate + 8 Isopentenyl diphosphate <=> di-trans,poly-cis-Undecaprenyl diphosphate + 8 Diphosphate (R06447, EC 2.5.1.31). Catalysed by undecaprenyl diphosphate synthase: ispU (KHA73_18990).
trans,trans-Farnesyl diphosphate <=> all-trans-Octaprenyl diphosphate. trans,trans-Farnesyl diphosphate + 5 Isopentenyl diphosphate <=> all-trans-Octaprenyl diphosphate + 5 Diphosphate (R09248, EC 2.5.1.90). Catalysed by octaprenyl-diphosphate synthase: ispB (KHA73_01790).
Acyl-carrier protein + Malonyl-CoA <=> Malonyl-[acyl-carrier protein]. Malonyl-CoA + Acyl-carrier protein <=> CoA + Malonyl-[acyl-carrier protein] (R01626, EC 2.3.1.39). Catalysed by [acyl-carrier-protein] S-malonyltransferase: fabD (KHA73_09540).
Acetyl-CoA <=> Malonyl-CoA. ATP + Acetyl-CoA + HCO3- <=> ADP + Orthophosphate + Malonyl-CoA (R00742, EC 6.4.1.2). Catalysed by acetyl-CoA carboxylase, biotin carboxylase subunit: accC (KHA73_21375); acetyl-CoA carboxylase carboxyl transferase subunit alpha: accA (KHA73_18935); acetyl-CoA carboxylase carboxyl transferase subunit beta: accD (KHA73_16825); acetyl-CoA carboxylase biotin carboxyl carrier protein: accB (KHA73_21370).
Acetate <=> Acetyl-CoA. ATP + Acetate + CoA <=> AMP + Diphosphate + Acetyl-CoA (R00235, EC 6.2.1.1). Catalysed by acetyl-CoA synthetase: acs (KHA73_01235).
Propanoyl-CoA + Acetyl-CoA <=> 2-Methylacetoacetyl-CoA. Propanoyl-CoA + Acetyl-CoA <=> CoA + 2-Methylacetoacetyl-CoA (R00927, EC 2.3.1.16). Catalysed by acetyl-CoA acyltransferase: fadI, fadA.
cis-beta-D-Glucosyl-2-hydroxycinnamate <=> cis-2-Hydroxycinnamate. cis-beta-D-Glucosyl-2-hydroxycinnamate + H2O <=> cis-2-Hydroxycinnamate + D-Glucose (R04998, EC 3.2.1.21). Catalysed by beta-glucosidase: bglX (KHA73_07090).
Acetaldehyde <=> Acetate. Acetaldehyde + NADP+ + H2O <=> Acetate + NADPH + H+ (R00711, EC 1.2.1.-). Catalysed by aldehyde dehydrogenase: KHA73_12105.
Malonyl-CoA <=> Dodecanoyl-[acyl-carrier protein]. Malonyl-CoA + Acetyl-CoA <=> Dodecanoyl-[acyl-carrier protein] (R11671). Catalysed by [acyl-carrier-protein] S-malonyltransferase: fabD.
L-Aspartate <=> Oxaloacetate. L-Aspartate + 2-Oxoglutarate <=> Oxaloacetate + L-Glutamate (R00355, EC 2.6.1.1). Catalysed by aspartate aminotransferase: KHA73_08805.
Oxaloacetate <=> Phosphoenolpyruvate. ATP + Oxaloacetate <=> ADP + Phosphoenolpyruvate + CO2 (R00341, EC 4.1.1.49). Catalysed by phosphoenolpyruvate carboxykinase (ATP): pckA (KHA73_00655), pckA (KHA73_10640).
Phosphoenolpyruvate + Glycerone <=> Pyruvate + Glycerone phosphate (R01012, EC 2.7.1.121). Catalysed by phosphoenolpyruvate---glycerone phosphotransferase subunit DhaK: dhaK (KHA73_20665).
Pyruvate <=> Phosphoenolpyruvate. ATP + Pyruvate + H2O <=> AMP + Phosphoenolpyruvate + Orthophosphate (R00199, EC 2.7.9.2). Catalysed by pyruvate, water dikinase: ppsA (KHA73_11040).
Pyruvate <=> Phosphoenolpyruvate. ATP + Pyruvate <=> ADP + Phosphoenolpyruvate (R00200, EC 2.7.1.40). Catalysed by pyruvate kinase: pykF (KHA73_11125), pyk (KHA73_13685).
Pyruvate <=> Acetyl-CoA. Pyruvate + CoA + NAD+ <=> Acetyl-CoA + CO2 + NADH + H+ (R00209, EC 1.2.1.104). Catalysed by pyruvate dehydrogenase E1 component: aceE (KHA73_20140); dihydrolipoyl dehydrogenase: lpdA, KHA73_23815; pyruvate dehydrogenase E2 component (dihydrolipoyllysine-residue acetyltransferase): aceF (KHA73_20135).
Pyruvate <=> Acetyl-CoA. 2 Reduced ferredoxin + Acetyl-CoA + CO2 + 2 H+ <=> 2 Oxidized ferredoxin + Pyruvate + CoA (R01196, EC 1.2.7.1). Catalysed by pyruvate-ferredoxin/flavodoxin oxidoreductase: nifJ (KHA73_12860).
4-Coumarate <=> 4-Hydroxystyrene. 4-Coumarate <=> 4-Hydroxystyrene + CO2 (R02952, EC 4.1.1.102). Catalysed by flavin prenyltransferase: KHA73_16795.
Sinapyl alcohol <=> Syringyl lignin (R03919, EC 1.11.1.21). Catalysed by catalase-peroxidase: katG (KHA73_15795).
L-Tyrosine <=> 3-(4-Hydroxyphenyl)pyruvate. L-Tyrosine + 2-Oxoglutarate <=> 3-(4-Hydroxyphenyl)pyruvate + L-Glutamate (R00734, EC 2.6.1.1, 2.6.1.57, 2.6.1.9). Catalysed by aspartate aminotransferase: KHA73_08805; histidinol-phosphate aminotransferase: hisC; aromatic-amino-acid transaminase: KHA73_21510.
Coniferyl alcohol <=> Guaiacyl lignin (R02596, EC 1.11.1.21). Catalysed by catalase-peroxidase: katG.
4-Coumaryl alcohol <=> p-Hydroxyphenyl lignin (R04007, EC 1.11.1.21). Catalysed by catalase-peroxidase: katG.
Dimethylallyl diphosphate <=> tRNA containing 6-isopentenyladenosine. Dimethylallyl diphosphate + tRNA adenine <=> Diphosphate + tRNA containing 6-isopentenyladenosine (R01122, EC 2.5.1.75). Catalysed by tRNA dimethylallyltransferase: miaA (KHA73_01580).
Dimethylallyl diphosphate <=> 1-Hydroxy-2-methyl-2-butenyl 4-diphosphate. Dimethylallyl diphosphate + 2 Oxidized ferredoxin + H2O <=> 1-Hydroxy-2-methyl-2-butenyl 4-diphosphate + 2 Reduced ferredoxin + 2 H+ (R08210, EC 1.17.7.4). Catalysed by 4-hydroxy-3-methylbut-2-en-1-yl diphosphate reductase: ispH.
Menaquinone <=> Menaquinol. Menaquinone + H+ + NADH <=> Menaquinol + NAD+ (R02964, EC 1.6.5.2). Catalysed by NAD(P)H dehydrogenase (quinone): KHA73_04385, KHA73_12250; NAD(P)H dehydrogenase (quinone): KHA73_06080.
(2S,3S)-2,3-Dihydro-2,3-dihydroxybenzoate <=> 2,3-Dihydroxybenzoate. (2S,3S)-2,3-Dihydro-2,3-dihydroxybenzoate + NAD+ <=> 2,3-Dihydroxybenzoate + NADH + H+ (R01505, EC 1.3.1.28). Catalysed by 2,3-dihydro-2,3-dihydroxybenzoate dehydrogenase: dhbA (KHA73_15695).
2,3-Dihydroxybenzoate <=> Enterochelin. 6 ATP + 3 2,3-Dihydroxybenzoate + 3 L-Serine <=> Enterochelin + 6 AMP + 6 Diphosphate (R07644, EC 6.3.2.14). Catalysed by 2,3-dihydroxybenzoate---[aryl-carrier protein] ligase: KHA73_01305.
Phylloquinol <=> Phylloquinone. Phylloquinone + NADH + H+ <=> Phylloquinol + NAD+ (R03816, EC 1.6.5.2). Catalysed by NAD(P)H dehydrogenase (quinone): KHA73_04385, KHA73_12250; NAD(P)H dehydrogenase (quinone): KHA73_06080.
(S)-2-Acetolactate <=> (R)-Acetoin. (S)-2-Acetolactate <=> (R)-Acetoin + CO2 (R02948, EC 4.1.1.5). Catalysed by acetolactate decarboxylase: budA (KHA73_17355).
L-Valine <=> 3-Methyl-2-oxobutanoic acid. L-Valine + Pyruvate <=> 3-Methyl-2-oxobutanoic acid + L-Alanine (R01215, EC 2.6.1.66). Catalysed by valine--pyruvate aminotransferase: KHA73_22980; alanine-synthesizing transaminase: KHA73_16660.
2-Oxoglutarate <=> Succinyl-CoA. 2-Oxoglutarate + CoA + NAD+ <=> Succinyl-CoA + CO2 + NADH + H+ (R08549, EC 1.2.1.105). Catalysed by 2-oxoglutarate dehydrogenase E1 component: sucA (KHA73_06540); dihydrolipoyl dehydrogenase: lpdA, KHA73_23815; 2-oxoglutarate dehydrogenase E2 component (dihydrolipoamide succinyltransferase): odhB (KHA73_06545).
L-Glutamate <=> 2-Oxoglutarate. 2 L-Glutamate + NADP+ <=> L-Glutamine + 2-Oxoglutarate + NADPH + H+ (R00114, EC 1.4.1.13). Catalysed by glutamate synthase (NADPH) large chain: gltB (KHA73_21000); glutamate synthase (NADPH) small chain: KHA73_21005.
L-Glutamate <=> L-Glutamyl 5-phosphate. ATP + L-Glutamate <=> ADP + L-Glutamyl 5-phosphate (R00239, EC 2.7.2.11). Catalysed by glutamate 5-kinase: proB (KHA73_04340).
L-Glutamate <=> N-Acetyl-L-glutamate. Acetyl-CoA + L-Glutamate <=> CoA + N-Acetyl-L-glutamate (R00259, EC 2.3.1.1). Catalysed by amino-acid N-acetyltransferase: argA (KHA73_19150).
N-Acetyl-L-glutamate <=> N-Acetyl-L-glutamate 5-phosphate. ATP + N-Acetyl-L-glutamate <=> ADP + N-Acetyl-L-glutamate 5-phosphate (R02649, EC 2.7.2.8). Catalysed by acetylglutamate kinase: argB (KHA73_23800).
L-Glutamate + L-Aspartate 4-semialdehyde <=> 2-Oxoglutarate + L-2,4-Diaminobutanoate (R06977, EC 2.6.1.76). Catalysed by diaminobutyrate-2-oxoglutarate transaminase: KHA73_12185.
Uroporphyrinogen I <=> Coproporphyrinogen I. Uroporphyrinogen I <=> Coproporphyrinogen I + 4 CO2 (R04972, EC 4.1.1.37). Catalysed by uroporphyrinogen decarboxylase: hemE.
Heme <=> Heme O. Heme + H2O + trans,trans-Farnesyl diphosphate <=> Heme O + Diphosphate (R07411, EC 2.5.1.141). Catalysed by heme o synthase: cyoE (KHA73_05195).
3-Phospho-D-glycerate <=> 3-Phospho-D-glyceroyl phosphate. ATP + 3-Phospho-D-glycerate <=> ADP + 3-Phospho-D-glyceroyl phosphate (R01512, EC 2.7.2.3). Catalysed by phosphoglycerate kinase: pgk (KHA73_19800).
3-Phospho-D-glycerate <=> 3-Phosphonooxypyruvate. 3-Phospho-D-glycerate + NAD+ <=> 3-Phosphonooxypyruvate + NADH + H+ (R01513, EC 1.1.1.95). Catalysed by D-3-phosphoglycerate dehydrogenase / 2-oxoglutarate reductase: serA (KHA73_19755).
L-Serine <=> Pyruvate. L-Serine <=> Pyruvate + Ammonia (R00220, EC 4.3.1.17, 4.3.1.19). Catalysed by L-serine dehydratase: KHA73_08355, sdaA (KHA73_13915); threonine dehydratase: ilvA (KHA73_00085), KHA73_23010.
L-Serine <=> O-Phospho-L-serine. O-Phospho-L-serine + H2O <=> L-Serine + Orthophosphate (R00582, EC 3.1.3.3). Catalysed by phosphoserine phosphatase: serB (KHA73_02865).
O-Phospho-L-serine <=> 3-Phosphonooxypyruvate. O-Phospho-L-serine + 2-Oxoglutarate <=> 3-Phosphonooxypyruvate + L-Glutamate (R04173, EC 2.6.1.52). Catalysed by phosphoserine aminotransferase: serC (KHA73_08690).
L-Serine <=> L-Cysteine. L-Serine + Hydrogen sulfide <=> L-Cysteine + H2O (R00891, EC 4.2.1.22). Catalysed by cystathionine beta-synthase: KHA73_08345.
L-Serine <=> L-Cystathionine. L-Serine + L-Homocysteine <=> L-Cystathionine + H2O (R01290, EC 4.2.1.22). Catalysed by cystathionine beta-synthase: KHA73_08345.
L-Cystathionine <=> L-Cysteine. L-Cystathionine + H2O <=> L-Cysteine + Ammonia + 2-Oxobutanoate (R01001, EC 4.4.1.1). Catalysed by cystathionine gamma-lyase: KHA73_08340.
L-Cystathionine <=> L-Homocysteine. L-Cystathionine + H2O <=> L-Homocysteine + Ammonia + Pyruvate (R01286, EC 4.4.1.13). Catalysed by cysteine-S-conjugate beta-lyase: metC (KHA73_20515); cysteine-S-conjugate beta-lyase: KHA73_11470, KHA73_13805.
L-Homocysteine <=> L-Methionine. 5-Methyltetrahydrofolate + L-Homocysteine <=> Tetrahydrofolate + L-Methionine (R00946, EC 2.1.1.13). Catalysed by 5-methyltetrahydrofolate--homocysteine methyltransferase: metH (KHA73_21730).
2-(2'-Methylthio)ethylmalic acid <=> 3-(2'-Methylthio)ethylmalic acid (R08620, EC 4.2.1.170). Catalysed by 3-isopropylmalate/(R)-2-methylmalate dehydratase large subunit: leuC, KHA73_11905.
2-Oxo-5-methylthiopentanoic acid <=> Homomethionine. 2-Oxo-5-methylthiopentanoic acid + L-Amino acid <=> Homomethionine + 2-Oxo acid (R08622, EC 2.6.1.-). Catalysed by branched-chain amino acid aminotransferase: KHA73_00075.
L-Homocysteine <=> L-Methionine. 5-Methyltetrahydropteroyltri-L-glutamate + L-Homocysteine <=> Tetrahydropteroyltri-L-glutamate + L-Methionine (R04405, EC 2.1.1.14). Catalysed by 5-methyltetrahydropteroyltriglutamate--homocysteine methyltransferase: KHA73_15880, metE (KHA73_22145).
L-Homocysteine <=> L-Methionine. S-Methyl-L-methionine + L-Homocysteine <=> 2 L-Methionine (R11063, EC 2.1.1.10). Catalysed by homocysteine S-methyltransferase: mmuM (KHA73_17520).
2-Phospho-D-glycerate <=> Phosphoenolpyruvate. 2-Phospho-D-glycerate <=> Phosphoenolpyruvate + H2O (R00658, EC 4.2.1.11). Catalysed by enolase 1/2/3: eno (KHA73_03520).
2-Phospho-D-glycerate <=> 3-Phospho-D-glycerate (R01518, EC 5.4.2.11, 5.4.2.12). Catalysed by 2,3-bisphosphoglycerate-dependent phosphoglycerate mutase: gpmA (KHA73_06705); 2,3-bisphosphoglycerate-independent phosphoglycerate mutase: gpmM (KHA73_23600); 2,3-bisphosphoglycerate-dependent phosphoglycerate mutase: gpmB (KHA73_02940).
Ammonia <=> L-Glutamine. L-Glutamine + H2O <=> L-Glutamate + Ammonia (R00256, EC 3.5.1.2, 6.3.5.5). Catalysed by glutaminase: glsB (KHA73_20265); carbamoyl-phosphate synthase large subunit: carB; carbamoyl-phosphate synthase small subunit: carA.
L-Proline <=> (S)-1-Pyrroline-5-carboxylate. L-Proline + NAD+ <=> (S)-1-Pyrroline-5-carboxylate + NADH + H+ (R01248, EC 1.5.1.2). Catalysed by pyrroline-5-carboxylate reductase: proC (KHA73_20230).
L-Proline <=> (S)-1-Pyrroline-5-carboxylate. L-Proline + NADP+ <=> (S)-1-Pyrroline-5-carboxylate + NADPH + H+ (R01251, EC 1.5.1.2). Catalysed by pyrroline-5-carboxylate reductase: proC.
L-Proline <=> (S)-1-Pyrroline-5-carboxylate. L-Proline + Quinone <=> (S)-1-Pyrroline-5-carboxylate + Hydroquinone (R01253, EC 1.5.5.2). Catalysed by RHH-type transcriptional regulator, proline utilization regulon repressor / proline dehydrogenase / delta 1-pyrroline-5-carboxylate dehydrogenase: putA (KHA73_14370).
ATP + Glycerol <=> ADP + sn-Glycerol 3-phosphate (R00847, EC 2.7.1.30). Catalysed by glycerol kinase: glpK (KHA73_23710).
Phosphatidate <=> CDP-diacylglycerol. CDP-diacylglycerol + H2O <=> CMP + Phosphatidate (R01797, EC 3.6.1.26). Catalysed by CDP-diacylglycerol pyrophosphatase: KHA73_00125.
CDP-diacylglycerol <=> Phosphatidylserine. CDP-diacylglycerol + L-Serine <=> CMP + Phosphatidylserine (R01800, EC 2.7.8.8). Catalysed by CDP-diacylglycerol---serine O-phosphatidyltransferase: pssA (KHA73_18810).
Phosphatidylserine <=> Phosphatidylethanolamine. Phosphatidylserine <=> Phosphatidylethanolamine + CO2 (R02055, EC 4.1.1.65). Catalysed by phosphatidylserine decarboxylase: asd (KHA73_01525).
Phosphatidate <=> CDP-diacylglycerol. CTP + Phosphatidate <=> Diphosphate + CDP-diacylglycerol (R01799, EC 2.7.7.41). Catalysed by phosphatidate cytidylyltransferase: cdsA (KHA73_18985).
1,2-Diacyl-sn-glycerol <=> Phosphatidate. ATP + 1,2-Diacyl-sn-glycerol <=> ADP + Phosphatidate (R02240, EC 2.7.1.107). Catalysed by diacylglycerol kinase (ATP): KHA73_15910.
Phosphatidylcholine <=> (9Z,12Z,15Z)-Octadecatrienoic acid. Phosphatidylcholine + H2O <=> 1-Acyl-sn-glycero-3-phosphocholine + (9Z,12Z,15Z)-Octadecatrienoic acid (R07859, EC 3.1.1.4). Catalysed by phospholipase A1/A2: pldA (KHA73_22360).
Phosphatidylcholine <=> (9Z,12Z,15Z)-Octadecatrienoic acid. Phosphatidylcholine + H2O <=> 2-Acyl-sn-glycero-3-phosphocholine + (9Z,12Z,15Z)-Octadecatrienoic acid (R07860, EC 3.1.1.32). Catalysed by phospholipase A1/A2: pldA.
ADP <=> ATP. ATP + NDP <=> ADP + Nucleoside triphosphate (R00331, EC 2.7.4.6). Catalysed by nucleoside-diphosphate kinase: ndk (KHA73_18155).
L-Glutamate 5-semialdehyde <=> L-Glutamyl 5-phosphate. L-Glutamate 5-semialdehyde + Orthophosphate + NADP+ <=> L-Glutamyl 5-phosphate + NADPH + H+ (R03313, EC 1.2.1.41). Catalysed by glutamate-5-semialdehyde dehydrogenase: proA (KHA73_04345).
